One subsystem of AGORA2 Escherichia coli DEC15B, a genome-scale metabolic model of Escherichia coli DEC15B, version 2.01: 6 reactions and 11 genes.

reaction | equation | compartment | EC | gene rule | PMID
GTP:alpha-D-glucose-1-phosphate guanylyltransferase | D-Glucose 1-phosphate + GTP + H+ -> GDP-glucose + Diphosphate | cytosol | - | BE29_RS20085 or WP_000011589.1 | -
CDP-3,6-dideoxy-D-glucose 2-epimerase | CDP-3,6-dideoxy-D-glucose <-> CDP-3,6-dideoxy-D-mannose | cytosol | - | WP_000866673.1 or BE29_RS04180 | -
ADP:glucose-1-phosphate adenylyltransferase | ADP + D-Glucose 1-phosphate + H+ <-> ADP alpha-D-glucoside(2-) + phosphate | cytosol | - | WP_001090356.1 | -
Glucose-1-Phosphate Thymidylyltransferase | dTTP + D-Glucose 1-phosphate + H+ -> dTDP-glucose(2-) + Diphosphate | cytosol | 2.7.7.24 | BE29_RS04165 or BE29_RS22885 | -
DTDPglucose 4, 6-Dehydratase | dTDP-glucose(2-) -> dTDP-4-dehydro-6-deoxy-alpha-D-glucose(2-) + H2O | cytosol | 4.2.1.46 | BE29_RS04170 or WP_001226604.1 | -
ATP:D-ribose-5-phosphate 1-phosphotransferase | ATP + alpha-D-Ribose 5-phosphate <-> ADP + H+ + D-Ribose 1,5-bisphosphate | cytosol | - | BE29_RS17755 or WP_000068079.1 | -

Genes: BE29_RS20085, WP_000011589.1, WP_000866673.1, BE29_RS04180, WP_001090356.1, BE29_RS04165, BE29_RS22885, BE29_RS17755, WP_000068079.1, BE29_RS04170, WP_001226604.1

Subsystem: Nucleotide sugar metabolism